One subsystem of Path2Models BMID000000140884, a genome-scale metabolic model of Synechococcus elongatus (strain PCC 7942): 1 reaction and 2 genes.
The model assigns no subsystems; reactions are grouped by the KEGG pathway of their KEGG reaction, so a group may be only a fragment of its pathway. Arrows are two-way because the pipeline did not curate directions.

1. dTDPglucose 4,6-hydro-lyase, EC 4.2.1.46
   H2O + dTDP-4-dehydro-6-deoxy-alpha-D-glucose ⇌ dTDP-alpha-D-glucose  (intracellular)
   Genes: Synpcc7942_1149 or Synpcc7942_2100

Subsystem: Biosynthesis of vancomycin group antibiotics